AraGEM2010_copy (LucianaMartins26/DielModels): Geraniol degradation
Organism: Arabidopsis thaliana
6 reactions and 5 genes.
The model file names no subsystems; reactions are grouped by the subsystem or pathway that their identifiers have in BiGG, VMH, KEGG or MetaCyc, so a group may be only a fragment of its pathway.

1. acetyl-CoA C-acyltransferase, putative / 3-ketoacyl-CoA thiolase, putative
   7-Methyl-3-oxo-6-octenoyl-CoA + CoA_c -> 5-Methylhex-4-enoyl-CoA + Acetyl-CoA  (c_Day)
   Genes: PKT4 or PKT3 or KAT5

2. enoyl-CoA hydratase/isomerase family protein
   H2O_c + (2E)-5-Methylhexa-2,4-dienoyl-CoA -> 3-Hydroxy-5-methylhex-4-enoyl-CoA  (c_Day)
   Genes: ECHIA or AT4G16800

3. acetyl-CoA C-acyltransferase, putative / 3-ketoacyl-CoA thiolase, putative
   5-Methyl-3-oxo-4-hexenoyl-CoA + CoA_c -> 3-Methylcrotonyl-CoA + Acetyl-CoA  (c_Day)
   Genes: PKT4 or PKT3 or KAT5

4. acetyl-CoA C-acyltransferase, putative / 3-ketoacyl-CoA thiolase, putative
   7-Methyl-3-oxo-6-octenoyl-CoA + CoA_c -> 5-Methylhex-4-enoyl-CoA + Acetyl-CoA  (c_Night)
   Genes: PKT4 or PKT3 or KAT5

5. enoyl-CoA hydratase/isomerase family protein
   H2O_c + (2E)-5-Methylhexa-2,4-dienoyl-CoA -> 3-Hydroxy-5-methylhex-4-enoyl-CoA  (c_Night)
   Genes: ECHIA or AT4G16800

6. acetyl-CoA C-acyltransferase, putative / 3-ketoacyl-CoA thiolase, putative
   5-Methyl-3-oxo-4-hexenoyl-CoA + CoA_c -> 3-Methylcrotonyl-CoA + Acetyl-CoA  (c_Night)
   Genes: PKT4 or PKT3 or KAT5